One subsystem of Model Exported from COBRA Toolbox (emilpaulitz/PCM), a genome-scale metabolic model of an organism or community that the file does not name: 20 reactions and 38 genes.

1. N6-(1,2-dicarboxyethyl)AMP AMP-lyase (fumarate-forming), EC 4.3.2.2
   adenylo-succinate => Adenosine 5-monophosphate + Fumarate  (chloroplast)
   Genes: ATN13_1G41600 or ATN13_4G25710
   Rhea 16853, 16854; KEGG R01083; MetaNetX MNXR190613

2. 2-(Nomega-L-arginino)succinate arginine-lyase (fumarate-forming), EC 4.3.2.1
   N-(L-Arginino)succinate <=> L-Arginine + 2 H+, proton + Fumarate  (chloroplast)
   Genes: ATN13_5G19190
   Rhea 24020, 24021; KEGG R01086; MetaNetX MNXR138059

3. L-glutamate:NAD+ oxidoreductase (transaminating), EC 1.4.1.14
   Nicotinamide adenine dinucleotide - reduced + alpha-Ketoglutarate, 2-Oxoglutarate + Glutamine + H+, proton => Nicotinamide adenine dinucleotide + 2 Glutamate  (chloroplast)
   Genes: ATN13_5G52560
   Rhea 13753, 13754; KEGG R00093; MetaNetX MNXR100289

4. L-Aspartate:2-oxoglutarate aminotransferase, EC 2.6.1.1
   alpha-Ketoglutarate, 2-Oxoglutarate + Aspartate <=> Glutamate + Oxaloacetate  (chloroplast)
   Genes: ATN13_2G22030 or ATN13_4G39090
   Rhea 21824, 21825; KEGG R00355; MetaNetX MNXR192556

5. 5-phosphoribosylamine:diphosphate phospho-alpha-D-ribosyltransferase (glutamate-amidating), EC 2.4.2.14
   Diphosphate, Pyrophosphate + Glutamate + 5-phospho-beta-D-ribosylaminium <=> H2O, water + Glutamine + 5-Phosphoribosyl 1-pyrophosphate  (chloroplast)
   Genes: ATN13_2G16730 or ATN13_4G42020 or ATN13_4G45990
   Rhea 14905, 14906; KEGG R01072; MetaNetX MNXR188137

6. L-glutamine amidohydrolase, EC 1.4.7.1, 2.6.1.85, 6.3.4.2, 6.3.5.5
   H2O, water + Glutamine => Ammonia + Glutamate  (chloroplast)
   Genes: ATN13_2G28130 or ATN13_2G40270 or ATN13_5G13020 or ATN13_5G52560
   Rhea 15889, 15890; KEGG R00256; MetaNetX MNXR100030

7. L-glutamate:NADP+ oxidoreductase (deaminating), EC 1.4.1.13, 1.4.1.3, 1.4.1.4
   H2O, water + Nicotinamide adenine dinucleotide phosphate + Glutamate <=> Nicotinamide adenine dinucleotide phosphate - reduced + Ammonia + alpha-Ketoglutarate, 2-Oxoglutarate + H+, proton  (chloroplast)
   Genes: P28998
   Rhea 11612, 11613; KEGG R00248; MetaNetX MNXR100086
   Note: Imported from aragem model, gpr from Uniprot

8. L-glutamate:NADP+ oxidoreductase (transaminating), EC 1.4.1.13
   Nicotinamide adenine dinucleotide phosphate - reduced + alpha-Ketoglutarate, 2-Oxoglutarate + Glutamine + H+, proton => Nicotinamide adenine dinucleotide phosphate + 2 Glutamate  (chloroplast)
   Genes: ATN13_5G52560
   Rhea 15501, 15502; KEGG R00114; MetaNetX MNXR100291

9. L-glutamate:NAD+ oxidoreductase (deaminating), EC 1.4.1.14, 1.4.1.2, 1.4.1.3
   H2O, water + Nicotinamide adenine dinucleotide + Glutamate <=> Nicotinamide adenine dinucleotide - reduced + Ammonia + alpha-Ketoglutarate, 2-Oxoglutarate + H+, proton  (chloroplast)
   Genes: At5g53460
   Rhea 15133, 15134; KEGG R00243; MetaNetX MNXR144972
   Note: Imported from aragem model, gpr from Uniprot

10. 4-aminobutanoate:2-oxoglutarate aminotransferase, EC 2.6.1.19
   alpha-Ketoglutarate, 2-Oxoglutarate + H+, proton + 4-Aminobutanoate <=> Glutamate + Succinate semialdehyde  (chloroplast)
   Genes: Potri.016G018500 or Potri.006G020900
   Rhea 23352, 23353; KEGG R01648; MetaNetX MNXR95186
   Note: Evidence and GPR from Uniprot or BRENDA

11. L-glutamate 1-carboxy-lyase (4-aminobutanoate-forming), EC 4.1.1.15
   Glutamate + H+, proton => CO2, carbon dioxide + 4-Aminobutanoate  (chloroplast)
   Genes: Potri.T059300 or Potri.010G100500 or Potri.T059200 or Potri.008G141100 or Potri.004G075300 or Potri.004G075200 or Potri.012G039000
   Rhea 17785, 17786; KEGG R00261; MetaNetX MNXR95942
   Note: Evidence and GPR from Uniprot or BRENDA

12. carbon-dioxide:ammonia ligase (ADP-forming,carbamate-phosphorylating), EC 6.3.4.16
   H2O, water + 2 Adenosine 5-triphosphate + CO2, carbon dioxide + Ammonia => 2 Adenosine 5-diphosphate + Orthophosphate + 3 H+, proton + Carbamoyl phosphate  (chloroplast)
   Genes: At1g29900
   KEGG R00149; MetaNetX MNXR96884
   Note: Imported from aragem model, gpr from Uniprot

13. succinate-semialdehyde:NAD+ oxidoreductase, EC 1.2.1.16, 1.2.1.24
   H2O, water + Nicotinamide adenine dinucleotide + Succinate semialdehyde => Nicotinamide adenine dinucleotide - reduced + H+, proton + Succinate  (chloroplast)
   Genes: Potri.016G102000 or Potri.010G174000 or Potri.008G081900
   Rhea 13217, 13218; KEGG R00713; MetaNetX MNXR104540
   Note: Evidence and GPR from Uniprot or BRENDA

14. L-Aspartic acid:oxygen oxidoreductase (deaminating), EC 1.4.3.16
   H2O, water + O2, oxygen + Aspartate => Ammonia + Hydrogen peroxide + Oxaloacetate  (chloroplast)
   Genes: ATN13_5G22570
   Rhea 19025, 19026; KEGG R00357; MetaNetX MNXR154806

15. Asp aminotransferase, EC 2.6.1.12
   Oxaloacetate + L-Alanine <=> Pyruvate + Aspartate  (chloroplast)
   Genes: ATN13_2G22030 or ATN13_4G39090
   Rhea 77347, 77348; KEGG R00400; MetaNetX MNXR96100

16. L-Citrulline:L-aspartate ligase (AMP-forming), EC 6.3.4.5
   Adenosine 5-triphosphate + Aspartate + L-Citrulline => Diphosphate, Pyrophosphate + Adenosine 5-monophosphate + N-(L-Arginino)succinate  (chloroplast)
   Genes: ATN13_4G31850
   Rhea 10932, 10933; KEGG R01954; MetaNetX MNXR138060

17. L-aspartate:L-glutamine amido-ligase (AMP-forming), EC 6.3.5.4
   H2O, water + Adenosine 5-triphosphate + Aspartate + Glutamine => Diphosphate, Pyrophosphate + Adenosine 5-monophosphate + Glutamate + H+, proton + L-Asparagine  (chloroplast)
   Rhea 12228, 12229; KEGG R00578; MetaNetX MNXR153021

18. L-asparagine amidohydrolase, EC 3.5.1.1, 3.5.1.38, 3.5.5.4
   H2O, water + L-Asparagine => Ammonia + Aspartate  (chloroplast)
   Genes: Potri.004G199600 or Potri.006G207700 or Potri.009G161001 or Potri.016G074200 or Potri.002G122900 or Potri.014G080600 or Potri.012G063400 or Potri.014G022900
   Rhea 21016, 21017; KEGG R00485; MetaNetX MNXR192440
   Note: Evidence and GPR from Uniprot or BRENDA

19. 2-oxoglutaramate amidohydrolase, EC 3.5.1.111, 3.5.1.3
   H2O, water + 2-Oxoglutaramate => Ammonia + alpha-Ketoglutarate, 2-Oxoglutarate + H+, proton  (chloroplast)
   Genes: At5g12040
   Rhea 32963, 32964; KEGG R00269; MetaNetX MNXR105306
   Note: Imported from aragem model, gpr from Uniprot

20. 2-oxosuccinamate amidohydrolase, EC 3.5.1.3
   H2O, water + 2-Oxosuccinamate => Ammonia + Oxaloacetate + H+, proton  (chloroplast)
   Genes: At5g12040
   Rhea 59412, 59413; KEGG R00348; MetaNetX MNXR106485
   Note: Imported from aragem model, gpr from Uniprot

Genes: ATN13_5G52560, ATN13_2G28130, ATN13_2G40270, ATN13_5G13020, ATN13_2G22030, ATN13_4G39090, ATN13_5G22570, ATN13_2G16730, ATN13_4G42020, ATN13_4G45990, ATN13_1G41600, ATN13_4G25710, ATN13_5G19190, ATN13_4G31850, At1g29900, P28998, At5g12040, At5g53460, Potri.004G199600, Potri.006G207700, Potri.009G161001, Potri.016G074200, Potri.002G122900, Potri.014G080600, Potri.012G063400, Potri.014G022900, Potri.016G102000, Potri.010G174000, Potri.008G081900, Potri.016G018500, Potri.006G020900, Potri.T059300, Potri.010G100500, Potri.T059200, Potri.008G141100, Potri.004G075300, Potri.004G075200, Potri.012G039000

Subsystem: Alanine, aspartate and glutamate metabolism